KBase model GCF_000298115.2: Transport
Organism: Lentilactobacillus buchneri subsp. silagei CD034
56 reactions and 57 genes.
The model file names no subsystems; reactions are grouped by the subsystem or pathway that their identifiers have in BiGG, VMH, KEGG or MetaCyc, so a group may be only a fragment of its pathway.

- H2O [cytosol] + ATP [cytosol] + L-methionine R-oxide [extracellular space] -> ADP [cytosol] + Phosphate [cytosol] + H+ [cytosol] + L-methionine R-oxide [cytosol]. L-methionine R-oxide transport via ABC system, encoded by LBUCD034_RS00440 and LBUCD034_RS00430 and LBUCD034_RS04910 and LBUCD034_RS04915.
- H2O [cytosol] + ATP [cytosol] + Pb [cytosol] -> ADP [cytosol] + Phosphate [cytosol] + H+ [cytosol] + Pb [extracellular space]. Lead (Pb+2) ABC transporter, encoded by LBUCD034_RS01045 and LBUCD034_RS01695 and LBUCD034_RS09125.
- Glycine [extracellular space] + H+ [extracellular space] <-> Glycine [cytosol] + H+ [cytosol]. glycine transport in/out via proton symport (EC 2.A.3.1.-), encoded by LBUCD034_RS06860 and LBUCD034_RS05300 and LBUCD034_RS00755 and LBUCD034_RS00065 and LBUCD034_RS02050.
- H2O [cytosol] + ATP [cytosol] + L-alanylglycine [extracellular space] -> ADP [cytosol] + Phosphate [cytosol] + H+ [cytosol] + L-alanylglycine [cytosol]. oligopeptide-transporting ATPase (EC 3.6.3.23, 3.A.1.5.-), encoded by (LBUCD034_RS09255 and LBUCD034_RS11290) or (LBUCD034_RS09265 and LBUCD034_RS11280) or (LBUCD034_RS09260 and LBUCD034_RS11295) or (LBUCD034_RS00240 and LBUCD034_RS06315 and LBUCD034_RS09275 and LBUCD034_RS00865 and LBUCD034_RS09280 and LBUCD034_RS11275 and LBUCD034_RS00185 and LBUCD034_RS00825 and LBUCD034_RS01510 and LBUCD034_RS01195 and LBUCD034_RS06720 and LBUCD034_RS12305 and LBUCD034_RS09460 and LBUCD034_RS01325 and LBUCD034_RS00705 and LBUCD034_RS12310).
- H2O [cytosol] + ATP [cytosol] + ala-L-Thr-L [extracellular space] -> ADP [cytosol] + Phosphate [cytosol] + H+ [cytosol] + ala-L-Thr-L [cytosol]. Dipeptide transport via ABC system (ala-thr) (EC 3.A.1.5.-), encoded by (LBUCD034_RS09255 and LBUCD034_RS11290) or (LBUCD034_RS09265 and LBUCD034_RS11280) or (LBUCD034_RS09260 and LBUCD034_RS11295) or (LBUCD034_RS00240 and LBUCD034_RS00865 and LBUCD034_RS09280 and LBUCD034_RS11275 and LBUCD034_RS00185 and LBUCD034_RS00825 and LBUCD034_RS01510 and LBUCD034_RS01195 and LBUCD034_RS06720 and LBUCD034_RS12305 and LBUCD034_RS09460 and LBUCD034_RS12310 and LBUCD034_RS01325 and LBUCD034_RS00705 and LBUCD034_RS09275 and LBUCD034_RS06315).
- H2O [cytosol] + ATP [cytosol] + ala-L-glu-L [extracellular space] -> ADP [cytosol] + Phosphate [cytosol] + H+ [cytosol] + ala-L-glu-L [cytosol]. Dipeptide transport via ABC system (ala-glu) (EC 3.A.1.5.-), encoded by (LBUCD034_RS09255 and LBUCD034_RS11290) or (LBUCD034_RS09265 and LBUCD034_RS11280) or (LBUCD034_RS09260 and LBUCD034_RS11295) or (LBUCD034_RS00240 and LBUCD034_RS06315 and LBUCD034_RS00865 and LBUCD034_RS09280 and LBUCD034_RS11275 and LBUCD034_RS00185 and LBUCD034_RS00825 and LBUCD034_RS01510 and LBUCD034_RS01195 and LBUCD034_RS06720 and LBUCD034_RS12305 and LBUCD034_RS09460 and LBUCD034_RS01325 and LBUCD034_RS00705 and LBUCD034_RS09275 and LBUCD034_RS12310).
- Phosphoenolpyruvate [cytosol] + Salicin [extracellular space] <-> Pyruvate [cytosol] + Salicin-6P [cytosol]. salicin transport via PEP:Pyr PTS, encoded by LBUCD034_RS08265.
- H+ [extracellular space] + L-Leucine [extracellular space] <-> H+ [cytosol] + L-Leucine [cytosol]. Branched chain amino acid:H+ symporter (Leucine), encoded by LBUCD034_RS11760.
- H2O [cytosol] + ATP [cytosol] + Cys-Gly [extracellular space] -> ADP [cytosol] + Phosphate [cytosol] + H+ [cytosol] + Cys-Gly [cytosol]. oligopeptide-transporting ATPase (EC 3.6.3.23, 3.A.1.5.-), encoded by (LBUCD034_RS09255 and LBUCD034_RS11290) or (LBUCD034_RS09265 and LBUCD034_RS11280) or (LBUCD034_RS09260 and LBUCD034_RS11295) or (LBUCD034_RS00240 and LBUCD034_RS06315 and LBUCD034_RS00865 and LBUCD034_RS09280 and LBUCD034_RS11275 and LBUCD034_RS00185 and LBUCD034_RS00825 and LBUCD034_RS01510 and LBUCD034_RS01195 and LBUCD034_RS06720 and LBUCD034_RS12305 and LBUCD034_RS09460 and LBUCD034_RS01325 and LBUCD034_RS00705 and LBUCD034_RS09275 and LBUCD034_RS12310).
- NH3 [extracellular space] <-> NH3 [cytosol]. Ammonia transport via diffusion, encoded by LBUCD034_RS01880.
- H2O [cytosol] + ATP [cytosol] + Gly-Met [extracellular space] -> ADP [cytosol] + Phosphate [cytosol] + H+ [cytosol] + Gly-Met [cytosol]. oligopeptide-transporting ATPase (EC 3.6.3.23, 3.A.1.5.-), encoded by (LBUCD034_RS09255 and LBUCD034_RS11290) or (LBUCD034_RS09265 and LBUCD034_RS11280) or (LBUCD034_RS09260 and LBUCD034_RS11295) or (LBUCD034_RS00240 and LBUCD034_RS00865 and LBUCD034_RS09280 and LBUCD034_RS11275 and LBUCD034_RS00185 and LBUCD034_RS00825 and LBUCD034_RS01510 and LBUCD034_RS01195 and LBUCD034_RS06720 and LBUCD034_RS12305 and LBUCD034_RS09460 and LBUCD034_RS12310 and LBUCD034_RS01325 and LBUCD034_RS00705 and LBUCD034_RS09275 and LBUCD034_RS06315).
- 0.5 O2 [cytosol] + 2.5 H+ [cytosol] + Ubiquinol-8 [cytosol] -> H2O [cytosol] + 2.5 H+ [extracellular space] + Ubiquinone-8 [cytosol]. cytochrome oxidase bo3 (ubiquinol-8: 2.5 protons), encoded by (LBUCD034_RS08185 and LBUCD034_RS08180) or (LBUCD034_RS08175 and LBUCD034_RS08170).
- H2O [cytosol] + ATP [cytosol] + ala-L-asp-L [extracellular space] -> ADP [cytosol] + Phosphate [cytosol] + H+ [cytosol] + ala-L-asp-L [cytosol]. oligopeptide-transporting ATPase (EC 3.6.3.23, 3.A.1.5.-), encoded by (LBUCD034_RS09255 and LBUCD034_RS11290) or (LBUCD034_RS09265 and LBUCD034_RS11280) or (LBUCD034_RS09260 and LBUCD034_RS11295) or (LBUCD034_RS00240 and LBUCD034_RS06315 and LBUCD034_RS09275 and LBUCD034_RS00865 and LBUCD034_RS09280 and LBUCD034_RS11275 and LBUCD034_RS00185 and LBUCD034_RS00825 and LBUCD034_RS01510 and LBUCD034_RS01195 and LBUCD034_RS06720 and LBUCD034_RS12305 and LBUCD034_RS09460 and LBUCD034_RS01325 and LBUCD034_RS00705 and LBUCD034_RS12310).
- H+ [extracellular space] + L-Isoleucine [extracellular space] <-> H+ [cytosol] + L-Isoleucine [cytosol]. Branched chain amino acid:H+ symporter (Isoleucine), encoded by LBUCD034_RS11760.
- H2O [cytosol] + ATP [cytosol] + Gly-Phe [extracellular space] -> ADP [cytosol] + Phosphate [cytosol] + H+ [cytosol] + Gly-Phe [cytosol]. Gly-Phe ABC transporters (EC 3.A.1.5.-), encoded by (LBUCD034_RS09255 and LBUCD034_RS11290) or (LBUCD034_RS09265 and LBUCD034_RS11280) or (LBUCD034_RS09260 and LBUCD034_RS11295) or (LBUCD034_RS00240 and LBUCD034_RS06315 and LBUCD034_RS09275 and LBUCD034_RS00865 and LBUCD034_RS09280 and LBUCD034_RS11275 and LBUCD034_RS00185 and LBUCD034_RS00825 and LBUCD034_RS01510 and LBUCD034_RS01195 and LBUCD034_RS06720 and LBUCD034_RS12305 and LBUCD034_RS09460 and LBUCD034_RS01325 and LBUCD034_RS00705 and LBUCD034_RS12310).
- H+ [extracellular space] + D-Serine [extracellular space] <-> H+ [cytosol] + D-Serine [cytosol]. D-serine transport via proton symport (EC 2.A.3.1.-), encoded by LBUCD034_RS06860 and LBUCD034_RS05300 and LBUCD034_RS00755 and LBUCD034_RS00065 and LBUCD034_RS02050.
- L-Serine [extracellular space] + H+ [extracellular space] <-> L-Serine [cytosol] + H+ [cytosol]. SERt2 (EC 2.A.42.-.-), encoded by LBUCD034_RS06860 and LBUCD034_RS05300 and LBUCD034_RS00755 and LBUCD034_RS00065 and LBUCD034_RS02050.
- H2O [cytosol] + ATP [cytosol] + Butyro-betaine [extracellular space] -> ADP [cytosol] + Phosphate [cytosol] + H+ [cytosol] + Butyro-betaine [cytosol]. Butyro-betaine ABC transport, encoded by LBUCD034_RS08520 and LBUCD034_RS08525.
- H2O [cytosol] + ATP [cytosol] + Gly-Cys [extracellular space] -> ADP [cytosol] + Phosphate [cytosol] + H+ [cytosol] + Gly-Cys [cytosol]. Gly-Cys ABC transporters (EC 3.A.1.5.-), encoded by (LBUCD034_RS09255 and LBUCD034_RS11290) or (LBUCD034_RS09265 and LBUCD034_RS11280) or (LBUCD034_RS09260 and LBUCD034_RS11295) or (LBUCD034_RS00240 and LBUCD034_RS00865 and LBUCD034_RS09280 and LBUCD034_RS11275 and LBUCD034_RS00185 and LBUCD034_RS00825 and LBUCD034_RS01510 and LBUCD034_RS01195 and LBUCD034_RS06720 and LBUCD034_RS12305 and LBUCD034_RS09460 and LBUCD034_RS12310 and LBUCD034_RS01325 and LBUCD034_RS00705 and LBUCD034_RS09275 and LBUCD034_RS06315).
- H+ [extracellular space] + XAN [extracellular space] <-> H+ [cytosol] + XAN [cytosol]. Xanthine ion-coupled transport (EC 2.A.40.-.-), encoded by LBUCD034_RS03045 and LBUCD034_RS02365.
- H2O [cytosol] + ATP [cytosol] + Gly-Gln [extracellular space] -> ADP [cytosol] + Phosphate [cytosol] + H+ [cytosol] + Gly-Gln [cytosol]. oligopeptide-transporting ATPase (EC 3.6.3.23, 3.A.1.5.-), encoded by (LBUCD034_RS09255 and LBUCD034_RS11290) or (LBUCD034_RS09265 and LBUCD034_RS11280) or (LBUCD034_RS09260 and LBUCD034_RS11295) or (LBUCD034_RS00240 and LBUCD034_RS06315 and LBUCD034_RS00865 and LBUCD034_RS09280 and LBUCD034_RS11275 and LBUCD034_RS00185 and LBUCD034_RS00825 and LBUCD034_RS01510 and LBUCD034_RS01195 and LBUCD034_RS06720 and LBUCD034_RS12305 and LBUCD034_RS09460 and LBUCD034_RS01325 and LBUCD034_RS00705 and LBUCD034_RS09275 and LBUCD034_RS12310).
- H+ [extracellular space] + Allantoin [extracellular space] <-> H+ [cytosol] + Allantoin [cytosol]. allantoin transport in via proton symport, encoded by LBUCD034_RS01770.
- H+ [extracellular space] + Riboflavin [extracellular space] <-> H+ [cytosol] + Riboflavin [cytosol]. riboflavin transport in via proton symport, encoded by LBUCD034_RS05710.
- H+ [extracellular space] + D-Alanine [extracellular space] <-> H+ [cytosol] + D-Alanine [cytosol]. D-alanine transport via proton symport (EC 2.A.3.1.-), encoded by (LBUCD034_RS06860 and LBUCD034_RS05300 and LBUCD034_RS00755 and LBUCD034_RS00065 and LBUCD034_RS02050) or (LBUCD034_RS06860 and LBUCD034_RS05300 and LBUCD034_RS00755 and LBUCD034_RS00065 and LBUCD034_RS02050).
- H+ [extracellular space] + Cytosine [extracellular space] <-> H+ [cytosol] + Cytosine [cytosol]. cytosine transport in via proton symport, encoded by LBUCD034_RS01770.
- H+ [extracellular space] + Thiamin [extracellular space] <-> H+ [cytosol] + Thiamin [cytosol]. Thiamine transporter, encoded by LBUCD034_RS01770.
- Zn2+ [cytosol] + H+ [extracellular space] + K+ [extracellular space] <-> Zn2+ [extracellular space] + H+ [cytosol] + K+ [cytosol]. ZN2t4, encoded by LBUCD034_RS08910.
- H2O [cytosol] + ATP [cytosol] + Gly-Tyr [extracellular space] -> ADP [cytosol] + Phosphate [cytosol] + H+ [cytosol] + Gly-Tyr [cytosol]. Gly-Try ABC transporters (EC 3.A.1.5.-), encoded by (LBUCD034_RS09255 and LBUCD034_RS11290) or (LBUCD034_RS09265 and LBUCD034_RS11280) or (LBUCD034_RS09260 and LBUCD034_RS11295) or (LBUCD034_RS00240 and LBUCD034_RS00865 and LBUCD034_RS09280 and LBUCD034_RS11275 and LBUCD034_RS00185 and LBUCD034_RS00825 and LBUCD034_RS01510 and LBUCD034_RS01195 and LBUCD034_RS06720 and LBUCD034_RS12305 and LBUCD034_RS09460 and LBUCD034_RS12310 and LBUCD034_RS01325 and LBUCD034_RS00705 and LBUCD034_RS09275 and LBUCD034_RS06315).
- H+ [cytosol] + Na+ [extracellular space] <-> H+ [extracellular space] + Na+ [cytosol]. Proton sodium antiport, encoded by (LBUCD034_RS06980 and LBUCD034_RS10355 and LBUCD034_RS02465) or (LBUCD034_RS06980 and LBUCD034_RS10355 and LBUCD034_RS02465).
- Co2+ [cytosol] <-> Co2+ [extracellular space]. cobalt transport in/out via permease (no H+), encoded by LBUCD034_RS06855 and LBUCD034_RS03060.
- H2O [cytosol] + ATP [cytosol] + ARSENOBETAINE [extracellular space] -> ADP [cytosol] + Phosphate [cytosol] + H+ [cytosol] + ARSENOBETAINE [cytosol]. arsenobetaine transport in via ABC system, encoded by LBUCD034_RS08520 and LBUCD034_RS08525.
- H2O [cytosol] + ATP [cytosol] + L-Methionine S-oxide [extracellular space] -> ADP [cytosol] + Phosphate [cytosol] + H+ [cytosol] + L-Methionine S-oxide [cytosol]. L-methionine S-oxide transport via ABC system, encoded by LBUCD034_RS00440 and LBUCD034_RS00430 and LBUCD034_RS04910 and LBUCD034_RS04915.
- 2-Oxoglutarate [extracellular space] + H+ [extracellular space] <-> 2-Oxoglutarate [cytosol] + H+ [cytosol]. Transport of a-ketoglutarate, extracellular (EC 2.A.1.6.-), encoded by LBUCD034_RS00930.
- H2O [cytosol] + ATP [cytosol] + Ala-Leu [extracellular space] -> ADP [cytosol] + Phosphate [cytosol] + H+ [cytosol] + Ala-Leu [cytosol]. oligopeptide-transporting ATPase (EC 3.6.3.23, 3.A.1.5.-), encoded by (LBUCD034_RS09255 and LBUCD034_RS11290) or (LBUCD034_RS09265 and LBUCD034_RS11280) or (LBUCD034_RS09260 and LBUCD034_RS11295) or (LBUCD034_RS00240 and LBUCD034_RS09275 and LBUCD034_RS00865 and LBUCD034_RS09280 and LBUCD034_RS11275 and LBUCD034_RS00185 and LBUCD034_RS00825 and LBUCD034_RS01510 and LBUCD034_RS01195 and LBUCD034_RS06720 and LBUCD034_RS12305 and LBUCD034_RS09460 and LBUCD034_RS12310 and LBUCD034_RS01325 and LBUCD034_RS00705 and LBUCD034_RS06315).
- H+ [extracellular space] + K+ [extracellular space] + Cd2+ [cytosol] <-> H+ [cytosol] + K+ [cytosol] + Cd2+ [extracellular space]. cadminum transport out via antiport, encoded by LBUCD034_RS08910.
- H2O [cytosol] + ATP [cytosol] + gly-asp-L [extracellular space] -> ADP [cytosol] + Phosphate [cytosol] + H+ [cytosol] + gly-asp-L [cytosol]. oligopeptide-transporting ATPase (EC 3.6.3.23), encoded by (LBUCD034_RS09255 and LBUCD034_RS11290) or (LBUCD034_RS09265 and LBUCD034_RS11280) or (LBUCD034_RS09260 and LBUCD034_RS11295) or (LBUCD034_RS00240 and LBUCD034_RS06315 and LBUCD034_RS00865 and LBUCD034_RS09280 and LBUCD034_RS11275 and LBUCD034_RS00185 and LBUCD034_RS00825 and LBUCD034_RS01510 and LBUCD034_RS01195 and LBUCD034_RS06720 and LBUCD034_RS12305 and LBUCD034_RS09460 and LBUCD034_RS01325 and LBUCD034_RS00705 and LBUCD034_RS09275 and LBUCD034_RS12310).
- H+ [extracellular space] + HYXN [extracellular space] <-> H+ [cytosol] + HYXN [cytosol]. Hypoxanthine ion-coupled transport, encoded by LBUCD034_RS11125.
- H2O [cytosol] + ATP [cytosol] + gly-pro-L [extracellular space] -> ADP [cytosol] + Phosphate [cytosol] + H+ [cytosol] + gly-pro-L [cytosol]. Dipeptide transport via ABC system (gly-pro-L) (EC 3.A.1.5.-), encoded by (LBUCD034_RS09255 and LBUCD034_RS11290) or (LBUCD034_RS09265 and LBUCD034_RS11280) or (LBUCD034_RS09260 and LBUCD034_RS11295) or (LBUCD034_RS00240 and LBUCD034_RS06315 and LBUCD034_RS09275 and LBUCD034_RS00865 and LBUCD034_RS09280 and LBUCD034_RS11275 and LBUCD034_RS00185 and LBUCD034_RS00825 and LBUCD034_RS01510 and LBUCD034_RS01195 and LBUCD034_RS06720 and LBUCD034_RS12305 and LBUCD034_RS09460 and LBUCD034_RS01325 and LBUCD034_RS00705 and LBUCD034_RS12310).
- H2O [cytosol] + ATP [cytosol] + Gly-Leu [extracellular space] -> ADP [cytosol] + Phosphate [cytosol] + H+ [cytosol] + Gly-Leu [cytosol]. Gly-Leu ABC transporters (EC 3.A.1.5.-), encoded by (LBUCD034_RS09255 and LBUCD034_RS11290) or (LBUCD034_RS09265 and LBUCD034_RS11280) or (LBUCD034_RS09260 and LBUCD034_RS11295) or (LBUCD034_RS00240 and LBUCD034_RS00865 and LBUCD034_RS09280 and LBUCD034_RS11275 and LBUCD034_RS00185 and LBUCD034_RS00825 and LBUCD034_RS01510 and LBUCD034_RS01195 and LBUCD034_RS06720 and LBUCD034_RS12305 and LBUCD034_RS09460 and LBUCD034_RS12310 and LBUCD034_RS01325 and LBUCD034_RS00705 and LBUCD034_RS09275 and LBUCD034_RS06315).
- H2O [cytosol] + ATP [cytosol] + BIOT [extracellular space] -> ADP [cytosol] + Phosphate [cytosol] + H+ [cytosol] + BIOT [cytosol]. Biotin ABC transporter, encoded by LBUCD034_RS08415.
- O2 [extracellular space] <-> O2 [cytosol]. O2 transport via diffusion, no gene assigned.
- H2O [cytosol] + ATP [cytosol] + gly-glu-L [extracellular space] -> ADP [cytosol] + Phosphate [cytosol] + H+ [cytosol] + gly-glu-L [cytosol]. Dipeptide transport via ABC system (gly-glu), encoded by (LBUCD034_RS09255 and LBUCD034_RS11290) or (LBUCD034_RS09265 and LBUCD034_RS11280) or (LBUCD034_RS09260 and LBUCD034_RS11295) or (LBUCD034_RS00240 and LBUCD034_RS06315 and LBUCD034_RS09275 and LBUCD034_RS00865 and LBUCD034_RS09280 and LBUCD034_RS11275 and LBUCD034_RS00185 and LBUCD034_RS00825 and LBUCD034_RS01510 and LBUCD034_RS01195 and LBUCD034_RS06720 and LBUCD034_RS12305 and LBUCD034_RS09460 and LBUCD034_RS01325 and LBUCD034_RS00705 and LBUCD034_RS12310).
- H+ [extracellular space] + L-Valine [extracellular space] <-> H+ [cytosol] + L-Valine [cytosol]. L-valine transport in via proton symport, encoded by LBUCD034_RS11760.
- H2O [cytosol] + ATP [cytosol] + Ala-Gln [extracellular space] -> ADP [cytosol] + Phosphate [cytosol] + H+ [cytosol] + Ala-Gln [cytosol]. oligopeptide-transporting ATPase (EC 3.6.3.23, 3.A.1.5.-), encoded by (LBUCD034_RS09255 and LBUCD034_RS11290) or (LBUCD034_RS09265 and LBUCD034_RS11280) or (LBUCD034_RS09260 and LBUCD034_RS11295) or (LBUCD034_RS00240 and LBUCD034_RS09275 and LBUCD034_RS00865 and LBUCD034_RS09280 and LBUCD034_RS11275 and LBUCD034_RS00185 and LBUCD034_RS00825 and LBUCD034_RS01510 and LBUCD034_RS01195 and LBUCD034_RS06720 and LBUCD034_RS12305 and LBUCD034_RS09460 and LBUCD034_RS12310 and LBUCD034_RS01325 and LBUCD034_RS00705 and LBUCD034_RS06315).
- H+ [extracellular space] + Uracil [extracellular space] <-> H+ [cytosol] + Uracil [cytosol]. Uracil permease (EC 2.A.40.-.-), encoded by LBUCD034_RS01770 or LBUCD034_RS09620.
- H2O [cytosol] + ATP [cytosol] + met-L-ala-L [extracellular space] -> ADP [cytosol] + Phosphate [cytosol] + H+ [cytosol] + met-L-ala-L [cytosol]. Dipeptide transport via ABC system (met-ala) (EC 3.A.1.5.-), encoded by (LBUCD034_RS09255 and LBUCD034_RS11290) or (LBUCD034_RS09265 and LBUCD034_RS11280) or (LBUCD034_RS09260 and LBUCD034_RS11295) or (LBUCD034_RS00240 and LBUCD034_RS09275 and LBUCD034_RS00865 and LBUCD034_RS09280 and LBUCD034_RS11275 and LBUCD034_RS00185 and LBUCD034_RS00825 and LBUCD034_RS01510 and LBUCD034_RS01195 and LBUCD034_RS06720 and LBUCD034_RS12305 and LBUCD034_RS09460 and LBUCD034_RS12310 and LBUCD034_RS01325 and LBUCD034_RS00705 and LBUCD034_RS06315).
- H2O [cytosol] + ATP [cytosol] + gly-asn-L [extracellular space] -> ADP [cytosol] + Phosphate [cytosol] + H+ [cytosol] + gly-asn-L [cytosol]. Dipeptide transport via ABC system (gly-asn) (EC 3.A.1.5.-), encoded by (LBUCD034_RS09255 and LBUCD034_RS11290) or (LBUCD034_RS09265 and LBUCD034_RS11280) or (LBUCD034_RS09260 and LBUCD034_RS11295) or (LBUCD034_RS00240 and LBUCD034_RS06315 and LBUCD034_RS09275 and LBUCD034_RS00865 and LBUCD034_RS09280 and LBUCD034_RS11275 and LBUCD034_RS00185 and LBUCD034_RS00825 and LBUCD034_RS01510 and LBUCD034_RS01195 and LBUCD034_RS06720 and LBUCD034_RS12305 and LBUCD034_RS09460 and LBUCD034_RS01325 and LBUCD034_RS00705 and LBUCD034_RS12310).
- H2O [cytosol] + ATP [cytosol] + Ala-His [extracellular space] -> ADP [cytosol] + Phosphate [cytosol] + H+ [cytosol] + Ala-His [cytosol]. oligopeptide-transporting ATPase (EC 3.6.3.23, 3.A.1.5.-), encoded by (LBUCD034_RS09255 and LBUCD034_RS11290) or (LBUCD034_RS09265 and LBUCD034_RS11280) or (LBUCD034_RS09260 and LBUCD034_RS11295) or (LBUCD034_RS00240 and LBUCD034_RS09275 and LBUCD034_RS00865 and LBUCD034_RS09280 and LBUCD034_RS11275 and LBUCD034_RS00185 and LBUCD034_RS00825 and LBUCD034_RS01510 and LBUCD034_RS01195 and LBUCD034_RS06720 and LBUCD034_RS12305 and LBUCD034_RS09460 and LBUCD034_RS12310 and LBUCD034_RS01325 and LBUCD034_RS00705 and LBUCD034_RS06315).
- CO2 [extracellular space] <-> CO2 [cytosol]. CO2 transporter via diffusion, no gene assigned.
- Cl- [extracellular space] -> Cl- [cytosol]. chlorideion transport out via diffusion, no gene assigned.
- Sulfate [extracellular space] + H+ [extracellular space] -> Sulfate [cytosol] + H+ [cytosol]. sulfate transport in via proton symport (EC 2.A.53.-.-), no gene assigned.
- 4-Hydroxy-benzylalcohol [cytosol] -> 4-Hydroxy-benzylalcohol [extracellular space]. transport of 4-hydroxybenzyl alcohol [extraorganism-cytosol](passive), no gene assigned.
- H2O [cytosol] + ATP [cytosol] + Cu2+ [extracellular space] -> ADP [cytosol] + Phosphate [cytosol] + Cu2+ [cytosol] + H+ [cytosol]. Copper transport via ABC system, encoded by LBUCD034_RS01045 and LBUCD034_RS01695 and LBUCD034_RS09125.
- H2O [cytosol] + ATP [cytosol] + Cu2+ [cytosol] -> ADP [cytosol] + Phosphate [cytosol] + Cu2+ [extracellular space] + H+ [cytosol]. Copper-transporting ATPase (EC 3.6.3.-, 3.6.3.4, 3.A.3.-.-), encoded by LBUCD034_RS01045 and LBUCD034_RS09125 and LBUCD034_RS01695.
- H2O [cytosol] + ATP [cytosol] + Mg [extracellular space] -> ADP [cytosol] + Phosphate [cytosol] + H+ [cytosol] + Mg [cytosol]. Mg2+-importing ATPase (EC 3.6.3.2, 7.2.2.m), no gene assigned.
- Mg [cytosol] <-> Mg [extracellular space]. magnesium transport in/out via permease (no H+) (EC 1.A.35.-.-), encoded by LBUCD034_RS06855 and LBUCD034_RS03060.

Genes: LBUCD034_RS00440, LBUCD034_RS00430, LBUCD034_RS04910, LBUCD034_RS04915, LBUCD034_RS01045, LBUCD034_RS01695, LBUCD034_RS09125, LBUCD034_RS06860, LBUCD034_RS05300, LBUCD034_RS00755, LBUCD034_RS00065, LBUCD034_RS02050, LBUCD034_RS09255, LBUCD034_RS11290, LBUCD034_RS09265, LBUCD034_RS11280, LBUCD034_RS09260, LBUCD034_RS11295, LBUCD034_RS00240, LBUCD034_RS06315, LBUCD034_RS09275, LBUCD034_RS00865, LBUCD034_RS09280, LBUCD034_RS11275, LBUCD034_RS00185, LBUCD034_RS00825, LBUCD034_RS01510, LBUCD034_RS01195, LBUCD034_RS06720, LBUCD034_RS12305, LBUCD034_RS09460, LBUCD034_RS01325, LBUCD034_RS00705, LBUCD034_RS12310, LBUCD034_RS08265, LBUCD034_RS11760, LBUCD034_RS01880, LBUCD034_RS08185, LBUCD034_RS08180, LBUCD034_RS08175, LBUCD034_RS08170, LBUCD034_RS08520, LBUCD034_RS08525, LBUCD034_RS03045, LBUCD034_RS02365, LBUCD034_RS01770, LBUCD034_RS05710, LBUCD034_RS08910, LBUCD034_RS06980, LBUCD034_RS10355, LBUCD034_RS02465, LBUCD034_RS06855, LBUCD034_RS03060, LBUCD034_RS00930, LBUCD034_RS11125, LBUCD034_RS08415, LBUCD034_RS09620